Peptide metabolism in Acinetobacter baumannii AB 908 13
Subsystem of AGORA2 Acinetobacter baumannii AB 908 13, a genome-scale metabolic model of Acinetobacter baumannii AB 908 13, version 2.01. It holds 18 reactions and 6 genes.

1. Hydrolysis of L-alanyl-L-aspartate (ALAASP1c), EC 3.4.11.23
   L-alanyl-L-aspartate + H2O <-> L-alanine + L-aspartate  (cytosol)
   Genes: (B763_RS0112115 or B763_RS0109535) or B763_RS0110865 or (B763_RS0109690 or B763_RS0112205) or B763_RS0106880

2. Hydrolysis of L-alanyl-L-glutamine (ALAGLN1c), EC 3.4.11.23
   L-alanyl-L-glutamine + H2O <-> L-alanine + L-glutamine  (cytosol)
   Genes: (B763_RS0109535 or B763_RS0112115) or B763_RS0110865 or (B763_RS0109690 or B763_RS0112205) or B763_RS0106880

3. Hydrolysis of L-alanyl-L-glutamate (ALAGLU1c), EC 3.4.11.23
   L-alanyl-L-glutamate + H2O <-> L-alanine + L-glutamate  (cytosol)
   Genes: (B763_RS0112115 or B763_RS0109535) or B763_RS0110865 or (B763_RS0109690 or B763_RS0112205) or B763_RS0106880

4. Hydrolysis of L-alanylglycine (ALAGLY1c), EC 3.4.11.23
   L-alanylglycine + H2O <-> L-alanine + Glycine  (cytosol)
   Genes: (B763_RS0109535 or B763_RS0112115) or B763_RS0110865 or (B763_RS0109690 or B763_RS0112205) or B763_RS0106880

5. Hydrolysis of L-alanyl-L-histidine (ALAHIS1c), EC 3.4.11.23
   L-alanyl-L-histidine + H2O <-> L-alanine + L-histidine  (cytosol)
   Genes: (B763_RS0109535 or B763_RS0112115) or B763_RS0110865 or (B763_RS0112205 or B763_RS0109690) or B763_RS0106880

6. Hydrolysis of L-alanyl-L-leucine (ALALEU1c), EC 3.4.11.23
   L-alanyl-L-leucine + H2O <-> L-alanine + L-leucine  (cytosol)
   Genes: (B763_RS0112115 or B763_RS0109535) or B763_RS0110865 or (B763_RS0109690 or B763_RS0112205) or B763_RS0106880

7. Hydrolysis of L-alanyl-L-threonine (ALATHR1c), EC 3.4.11.23
   L-alanyl-L-threonine + H2O <-> L-alanine + L-threonine  (cytosol)
   Genes: (B763_RS0109535 or B763_RS0112115) or B763_RS0110865 or (B763_RS0109690 or B763_RS0112205) or B763_RS0106880

8. Hydrolysis of L-methionyl-L-alanine (METALA1c), EC 3.4.11.23
   H2O + L-methionyl-L-alanine <-> L-alanine + L-methionine  (cytosol)
   Genes: (B763_RS0112115 or B763_RS0109535) or B763_RS0110865 or (B763_RS0109690 or B763_RS0112205) or B763_RS0106880

9. Hydrolysis of Glycyl-L-methionine (GLYMET1c), EC 3.4.11.23
   Glycyl-L-methionine + H2O <-> Glycine + L-methionine  (cytosol)
   Genes: (B763_RS0109535 or B763_RS0112115) or B763_RS0110865 or (B763_RS0109690 or B763_RS0112205) or B763_RS0106880

10. Hydrolysis of Glycyl-L-asparagine (GLYASN1c), EC 3.4.11.23
   Glycyl-L-asparagine + H2O <-> L-asparagine + Glycine  (cytosol)
   Genes: (B763_RS0109535 or B763_RS0112115) or B763_RS0110865 or (B763_RS0109690 or B763_RS0112205) or B763_RS0106880

11. Hydrolysis of Glycyl-L-aspartate (GLYASP1c), EC 3.4.11.23
   Glycyl-L-aspartate + H2O <-> L-aspartate + Glycine  (cytosol)
   Genes: (B763_RS0112115 or B763_RS0109535) or B763_RS0110865 or (B763_RS0112205 or B763_RS0109690) or B763_RS0106880

12. Hydrolysis of Glycyl-L-glutamine (GLYGLN1c), EC 3.4.11.23
   Glycyl-L-glutamine + H2O <-> L-glutamine + Glycine  (cytosol)
   Genes: (B763_RS0109535 or B763_RS0112115) or B763_RS0110865 or (B763_RS0109690 or B763_RS0112205) or B763_RS0106880

13. Hydrolysis of Glycyl-L-glutamate (GLYGLU1c), EC 3.4.11.23
   Glycyl-L-glutamate + H2O <-> L-glutamate + Glycine  (cytosol)
   Genes: (B763_RS0112115 or B763_RS0109535) or B763_RS0110865 or (B763_RS0112205 or B763_RS0109690) or B763_RS0106880

14. Hydrolysis of Glycylleucine (GLYLEUHYDROc), EC 3.4.11.2
   Glycylleucine + H2O <-> Glycine + L-leucine  (cytosol)
   Genes: (B763_RS0109535 or B763_RS0112115) or B763_RS0110865 or (B763_RS0112205 or B763_RS0109690) or B763_RS0106880

15. Hydrolysis of Glycylphenylalanine (GLYPHEHYc), EC 3.4.11.2
   Glycylphenylalanine + H2O <-> Glycine + L-phenylalanine  (cytosol)
   Genes: (B763_RS0109535 or B763_RS0112115) or B763_RS0110865 or (B763_RS0112205 or B763_RS0109690) or B763_RS0106880

16. Hydrolysis of Prolylglycine (GLYPROPRO1c), EC 3.4.13.18
   Glycylproline + H2O <-> Glycine + L-proline  (cytosol)
   Genes: (B763_RS0109535 or B763_RS0112115) or B763_RS0110865 or (B763_RS0112205 or B763_RS0109690) or B763_RS0106880

17. Hydrolysis of Glycyl-L-tyrosine (GLYTYR1c), EC 3.4.11.23
   Glycyl-L-tyrosine + H2O <-> Glycine + L-tyrosine  (cytosol)
   Genes: (B763_RS0112115 or B763_RS0109535) or B763_RS0110865 or (B763_RS0112205 or B763_RS0109690) or B763_RS0106880

18. Gly-Cys aminopeptidase (AMPTASEGC)
   Gly-Cys + H2O -> L-cysteine + Glycine  (cytosol)
   Genes: (B763_RS0109535 or B763_RS0112115) or B763_RS0110865 or (B763_RS0109690 or B763_RS0112205) or B763_RS0106880

Genes: B763_RS0112115, B763_RS0109535, B763_RS0110865, B763_RS0109690, B763_RS0112205, B763_RS0106880